One subsystem of AGORA 1.03 Bacillus infantis NRRL B-14911, a genome-scale metabolic model of Bacillus infantis NRRL B-14911: 12 reactions and 19 genes.

1. Formate Dehydrogenase, EC 1.2.1.2
   Formate + Nicotinamide adenine dinucleotide -> carbon dioxide + Nicotinamide adenine dinucleotide - reduced  (cytosol)
   Genes: (g.210869.CDS.5006 or g.210869.CDS.3931) or g.210869.CDS.1875 or g.210869.CDS.3596

2. glu-L[c]:ferredoxin oxidoreductase (transaminating)
   Oxidized ferredoxin + 2 L-glutamate(1-) <-> 2-Oxoglutarate + Reduced ferredoxin + L-glutamine  (cytosol)
   Genes: g.210869.CDS.322

3. Glyoxylate synthase, reversible
   Coenzyme A + proton + (S)-malate(2-) <-> Acetyl-CoA + glyoxylate + Water  (cytosol)
   Genes: g.210869.CDS.3686

4. Glyoxylate Oxidase
   glyoxylate + Water + Nicotinamide adenine dinucleotide -> 2 proton + Nicotinamide adenine dinucleotide - reduced + oxalate(2-)  (cytosol)
   Genes: g.210869.CDS.3707 or g.210869.CDS.4079 or g.210869.CDS.170 or g.210869.CDS.2959 or g.210869.CDS.2829 or g.210869.CDS.158 or g.210869.CDS.218 or g.210869.CDS.2698

5. Glycolate dehydrogenase (NAD), EC 1.1.1.26, 1.1.1.29, 1.1.1.79
   glyoxylate + proton + Nicotinamide adenine dinucleotide - reduced -> glycolate + Nicotinamide adenine dinucleotide  (cytosol)
   Genes: ((g.210869.CDS.4726 or g.210869.CDS.4206) and (g.210869.CDS.4206 or g.210869.CDS.4726)) or (g.210869.CDS.4726 or g.210869.CDS.4206)

6. Glycolate oxidase
   glycolate + Ubiquinone-8 -> glyoxylate + Ubiquinol-8  (cytosol)
   Genes: unknown genes and g.210869.CDS.921

7. Glycolate Dehydrogenase (NADP), EC 1.1.1.79
   glyoxylate + proton + Nicotinamide adenine dinucleotide phosphate - reduced -> glycolate + Nicotinamide adenine dinucleotide phosphate  (cytosol)
   Genes: (g.210869.CDS.4726 or g.210869.CDS.4206) and (g.210869.CDS.4726 or g.210869.CDS.4206)

8. Glycolate oxidase
   glycolate + Menaquinone 8 -> glyoxylate + Menaquinol 8  (cytosol)
   Genes: unknown genes and g.210869.CDS.921

9. Glycolate oxidase
   2-Demethylmenaquinone 8 + glycolate -> 2-Demethylmenaquinol 8 + glyoxylate  (cytosol)
   Genes: unknown genes and g.210869.CDS.921

10. Phosphoglycolate Phosphatase, EC 3.1.3.18
   2-phosphonatoglycolate(3-) + Water -> glycolate + hydrogenphosphate  (cytosol)
   Genes: g.210869.CDS.2135

11. tartronate semialdehyde reductase, EC 1.1.1, 1.1.1.60
   2-Hydroxy-3-oxopropanoate + proton + Nicotinamide adenine dinucleotide - reduced <-> D-glycerate + Nicotinamide adenine dinucleotide  (cytosol)
   Genes: g.210869.CDS.1120 or g.210869.CDS.1120

12. tartronate semialdehyde reductase, NADP
   2-Hydroxy-3-oxopropanoate + proton + Nicotinamide adenine dinucleotide phosphate - reduced -> D-glycerate + Nicotinamide adenine dinucleotide phosphate  (cytosol)
   Genes: g.210869.CDS.1120 or g.210869.CDS.1120

Genes: g.210869.CDS.5006, g.210869.CDS.3931, g.210869.CDS.1875, g.210869.CDS.3596, g.210869.CDS.322, g.210869.CDS.3707, g.210869.CDS.4079, g.210869.CDS.170, g.210869.CDS.2959, g.210869.CDS.2829, g.210869.CDS.158, g.210869.CDS.218, g.210869.CDS.2698, g.210869.CDS.3686, g.210869.CDS.4726, g.210869.CDS.4206, g.210869.CDS.921, g.210869.CDS.2135, g.210869.CDS.1120

Subsystem: Glyoxylate and dicarboxylate metabolism